Taurine and hypotaurine metabolism in an organism or community that the file does not name
Subsystem of Renz2020 - GEM of Human alveolar macrophage with SARS-CoV-2 (MSBIDynamics/HMPV-Host-VBOF), a genome-scale metabolic model of an organism or community that the file does not name. It holds 3 reactions.
The model file names no subsystems; reactions are grouped by the subsystem or pathway that their identifiers have in BiGG, VMH, KEGG or MetaCyc, so a group may be only a fragment of its pathway.

1. Cysteamine oxygenase, EC 1.13.11.19
   Cysteamine + O2 → 2 H+ + Hypotaurine; 2-Aminoethanesulfinic acid  (cytoplasm)
   MetaNetX MNXR96988

2. Hypotaurine oxidase
   2 H+ + 2 Hypotaurine; 2-Aminoethanesulfinic acid + O2 → 2 Taurine C2H7NO3S  (cytoplasm)
   MetaNetX MNXR100764

3. Taurine transport (sodium symport) (cytosol to peroxisome)
   Sodium [cytoplasm] + Taurine C2H7NO3S [cytoplasm] ⇌ Sodium [peroxisome] + Taurine [peroxisome]
   MetaNetX MNXR104735